KBase model GCF_000012685.1: Lipopolysaccharide biosynthesis
Organism: Myxococcus xanthus DK 1622
18 reactions and 10 genes.
The model file names no subsystems; reactions are grouped by the subsystem or pathway that their identifiers have in BiGG, VMH, KEGG or MetaCyc, so a group may be only a fragment of its pathway.

1. phosphoenolpyruvate:D-arabinose-5-phosphate C-(1-carboxyvinyl)transferase (phosphate-hydrolysing, 2-carboxy-2-oxoethyl-forming), EC 2.5.1.55, 4.1.2.16
   H2O + Phosphoenolpyruvate + D-Arabinose5-phosphate => Phosphate + 3-Deoxy-D-manno-octulosonate8-phosphate  (cytosol)
   Genes: kdsA
   KEGG R03254

2. 3-Deoxy-D-manno-octulosonate-8-phosphate 8-phosphohydrolase, EC 3.1.3.45
   H2O + 3-Deoxy-D-manno-octulosonate8-phosphate => Phosphate + KDO  (cytosol)
   Genes: MXAN_RS05255
   KEGG R03350

3. CTP:3-deoxy-D-manno-octulosonate cytidylyltransferase, EC 2.7.7.38
   CTP + KDO => PPi + H+ + CMP-KDO  (cytosol)
   Genes: kdsB
   KEGG R03351

4. CMP-3-deoxy-D-manno-oct-2-ulosonate:lipid IVA 3-deoxy-D-manno-oct-2-ulosonate transferase, EC 2.4.99.12
   CMP-KDO + Lipid IV(A) => CMP + H+ + KDO-lipid IV(A)  (cytosol)
   KEGG R04658

5. CMP-3-deoxy-D-manno-oct-2-ulosonate:(KDO)-lipid IVA 3-deoxy-D-manno-oct-2-ulosonate transferase, EC 2.4.99.13
   CMP-KDO + KDO-lipid IV(A) => CMP + H+ + kdo2-lipid iva  (cytosol)
   KEGG R06285

6. Endotoxin Synthesis (lauroyl transferase), EC 2.3.1.-, 2.3.1.241
   kdo2-lipid iva + Dodecanoyl-ACP => Lauroyl-KDO2-lipid IV(A) + ACP  (cytosol)
   Genes: MXAN_RS05080 and MXAN_RS34665
   KEGG R05146

7. Endotoxin Synthesis (myristoyl transferase), EC 2.3.1.-
   Lauroyl-KDO2-lipid IV(A) + Myristoyl-ACP => kdo2-lipid a + ACP  (cytosol)
   KEGG R05075

8. (R)-3-Hydroxytetradecanoly-[acyl-carrier-protein]:UDP-N-acetyl-glucosamine 3-O-(3-hydroxytetradecanoyl)transferase, EC 2.3.1.129
   UDP-N-acetylglucosamine + H+ + HMA => UDP-3-O-(beta-hydroxymyristoyl)-N-acetylglucosamine + ACP  (cytosol)
   Genes: lpxA
   KEGG R04567

9. UDP-3-O-[(3R)-3-hydroxymyristoyl]-N-acetylglucosamine amidohydrolase, EC 3.5.1.108
   H2O + UDP-3-O-(beta-hydroxymyristoyl)-N-acetylglucosamine <=> Acetate + UDP-3-O-(beta-hydroxymyristoyl)-D-glucosamine  (cytosol)
   Genes: lpxC
   KEGG R04587

10. (3R)-3-hydroxymyristoyl-[acyl-carrier protein]:UDP-3-O-[(3R)-3-hydroxymyristoyl]-alpha-D-glucosamine N-acetyltransferase, EC 2.3.1.191
   UDP-3-O-(beta-hydroxymyristoyl)-D-glucosamine + HMA => UDP-2,3-bis(3-hydroxytetradecanoyl)glucosamine + ACP  (cytosol)
   Genes: lpxD
   KEGG R04550

11. UDP-2,3-bis(3-hydroxytetradecanoyl)glucosamine:2,3-bis-(3-hydroxytetradecanoyl)-alpha-D-glucosaminyl-1-phosphate 2,3-bis(3-hydroxytetradecanoyl)-glucosaminyltransferase, EC 2.4.1.182
   UDP-2,3-bis(3-hydroxytetradecanoyl)glucosamine + Lipid X <=> UDP + Lipid A disaccharide  (cytosol)
   Genes: lpxB
   KEGG R04606

12. ATP:2,3,2',3'-tetrakis(3-hydroxytetradecanoyl)-D-glucosaminyl-beta-D-1,6-glucosaminyl-alpha-phosphate 4-O'-phosphotransferase, EC 2.7.1.130
   ATP + Lipid A disaccharide <=> ADP + H+ + Lipid IV(A)  (cytosol)
   Genes: lpxK
   KEGG R04657

13. UDP-2,3-bis[(3R)-3-hydroxymyristoyl]-alpha-D-glucosamine 2,3-bis[(3R)-3-hydroxymyristoyl]-beta-D-glucosaminyl 1-phosphate phosphohydrolase, EC 3.6.1.54
   H2O + UDP-2,3-bis(3-hydroxytetradecanoyl)glucosamine => 2 H+ + UMP + Lipid X  (cytosol)
   KEGG R04549

14. D-glycero-beta-D-manno-heptose-7-phosphate aldose-ketose-isomerase, EC 5.3.1.28
   Sedoheptulose7-phosphate => D-Glycero-D-manno-heptose7-phosphate  (cytosol)
   KEGG R09768

15. ATP:D-glycero-beta-D-manno-heptose 7-phosphate 1-phosphotransferase, EC 2.7.1.167
   ATP + D-Glycero-D-manno-heptose7-phosphate => ADP + H+ + D-Glycero-D-manno-heptose1-7-bisphosphate  (cytosol)
   KEGG R05646

16. D-glycero-beta-D-manno-heptose 1,7-bisphosphate 7-phosphohydrolase, EC 3.1.3.82
   H2O + D-Glycero-D-manno-heptose1-7-bisphosphate => Phosphate + D-Glycero-D-manno-heptose1-phosphate  (cytosol)
   KEGG R05647

17. ATP:D-glycero-beta-D-manno-heptose 1-phosphate adenylyltransferase, EC 2.7.7.70
   ATP + D-Glycero-D-manno-heptose1-phosphate => PPi + ADP-D-glycero-D-manno-heptose  (cytosol)
   KEGG R05644

18. ADP-D-glycero-D-manno-heptose 6-epimerase, EC 5.1.3.20
   ADP-D-glycero-D-manno-heptose => ADP-L-glycero-D-manno-heptose  (cytosol)
   KEGG R05176